De Novo Triacylglycerol Biosynthesis TG(22:0/15:0/22:4(7Z,10Z,13Z,16Z)) (SMP0153085)

Organism: Bos taurus
Category: Metabolite Pathway / Metabolic
Propagated by homology from SMP0019514

Reactions among these elements
1. Dihydroxyacetone phosphate + NADH => Glycerol 3-phosphate + NAD; catalyst: Glycerol-3-phosphate dehydrogenase [NAD(+)], cytoplasmic (GPD1)
2. Docosanoyl-CoA + Glycerol 3-phosphate => Coenzyme A + LysoPA(22:0/0:0); catalyst: Glycerol-3-phosphate acyltransferase (GNPAT)
3. LysoPA(22:0/0:0) + Pentadecanoyl-CoA => Coenzyme A + PA(22:0/15:0); catalyst: 1-Acyl-sn-glycerol-3-phosphate acyltransferase (AGPAT1)
4. PA(22:0/15:0) + Water => DG(22:0/15:0/0:0) + Phosphate; catalyst: Phosphatidate phosphatase
5. DG(22:0/15:0/0:0) + Adrenoyl-CoA => TG(22:0/15:0/22:4(7Z,10Z,13Z,16Z)) + Coenzyme A; catalyst: Diacylglycerol O-acyltransferase

Proteins
Glycerol-3-phosphate dehydrogenase [NAD(+)], cytoplasmic (GPD1, Q5EA88)

Metabolites
Adrenoyl-CoA; Coenzyme A; DG(22:0/15:0/0:0); Dihydroxyacetone phosphate; Docosanoyl-CoA; Glycerol 3-phosphate; Hydrogen Ion; LysoPA(22:0/0:0); NAD; NADH; PA(22:0/15:0); Pentadecanoyl-CoA; Phosphate; TG(22:0/15:0/22:4(7Z,10Z,13Z,16Z)); Water

Description
A triglyceride (TG, triacylglycerol, TAG, or triacylglyceride) is an ester derived from glycerol and three fatty acids. Triglycerides are the main constituents of body fat in humans and other animals, as well as vegetable fat. They are also present in the blood to enable the bidirectional transference of adipose fat and blood glucose from the liver, and are a major component of human skin oils. (Wikipedia) De novo biosynthesis of triglycerides is also known as the phosphatidic acid pathway, and it is mainly associated with the liver and adipose tissue. All membrane-localized enzymes are coloured dark green in the image. First, dihydroxyacetone phosphate (or glycerone phosphate) from glycolysis is used by the cytosolic enzyme glycerol-3-phosphate dehydrogenase [NAD(+)] to synthesize sn-glycerol 3-phosphate. Second, the mitochondrial outer membrane enzyme glycerol-3-phosphate acyltransferase esterifies an acyl-group to the sn-1 position of sn-glycerol 3-phosphate to form 1-acyl-sn-glycerol 3-phosphate (lysophosphatidic acid or LPA). The next three steps are localized to the endoplasmic reticulum membrane. The enzyme 1-acyl-sn-glycerol-3-phosphate acyltransferase converts LPA into phosphatidic acid (1,2-diacyl-sn-glycerol 3-phosphate) by esterifying an acyl-group to the sn-2 position of the glycerol backbone. Next, magnesium-dependent phosphatidate phosphatase catalyzes the conversion of phosphatidic acid into diacylglycerol. Last, the enzyme diacylglycerol O-acyltransferase synthesizes triacylglycerol from diacylglycerol and a fatty acyl-CoA.

References
PMID 16305752, PMID 16276094, PMID 11860120, PMID 19393038, PMID 11827942, PMID 12077321